One subsystem of GCA_900537995.1 (dienerlab/2026_strain_course), a genome-scale metabolic model of an organism or community that the file does not name: 8 reactions and 7 genes.

- ATP + L-Aspartate <-> ADP + 4-Phospho-L-aspartate in the cytosol. ATP:L-aspartate 4-phosphotransferase (EC 2.7.2.4), encoded by LR027880_1_695.
- Phosphate + NADP + L-Aspartate4-semialdehyde <-> H+ + NADPH + 4-Phospho-L-aspartate in the cytosol. L-Aspartate-4-semialdehyde:NADP+ oxidoreductase (phosphorylating) (EC 1.2.1.11), encoded by LR027880_1_1750.
- Pyruvate + L-Aspartate4-semialdehyde -> H2O + H+ + (2S,4S)-4-Hydroxy-2,3,4,5-tetrahydrodipicolinate in the cytosol. L-Aspartate-4-semialdehyde hydro-lyase (adding pyruvate and cyclizing) (EC 4.3.3.7), encoded by LR027880_1_2845.
- H+ + NADH + (2S,4S)-4-Hydroxy-2,3,4,5-tetrahydrodipicolinate -> H2O + NAD + tetrahydrodipicolinate in the cytosol. 2,3,4,5-Tetrahydrodipicolinate:NAD+ oxidoreductase (EC 1.17.1.8), encoded by LR027880_1_2844.
- H+ + NADPH + (2S,4S)-4-Hydroxy-2,3,4,5-tetrahydrodipicolinate -> H2O + NADP + tetrahydrodipicolinate in the cytosol. 2,3,4,5-Tetrahydrodipicolinate:NADP+ oxidoreductase (EC 1.17.1.8), encoded by LR027880_1_2844.
- H2O + N-acetyl-LL-2,6-diaminopimelate -> Acetate + LL-2,6-Diaminopimelate in the cytosol. N6-Acetyl-LL-2,6-diaminoheptanedioate amidohydrolase (EC 3.5.1.47), encoded by LR027880_1_2778.
- LL-2,6-Diaminopimelate <-> meso-2,6-Diaminopimelate in the cytosol. LL-2,6-Diaminoheptanedioate 2-epimerase (EC 5.1.1.7), encoded by LR027880_1_1629 or LR027880_1_2645.
- H+ + meso-2,6-Diaminopimelate -> CO2 + L-Lysine in the cytosol. meso-2,6-diaminoheptanedioate carboxy-lyase (L-lysine-forming) (EC 4.1.1.20), no gene assigned.

Subsystem: L-lysine biosynthesis II